Murein Biosynthesis in Clostridium senegalense JC122 type strain JC122
Subsystem of EMBL GEMs Clostridium senegalense JC122 type strain JC122, a genome-scale metabolic model of Clostridium senegalense JC122 type strain JC122. It holds 4 reactions and 2 genes.
The model file names no subsystems; reactions are grouped by the subsystem or pathway that their identifiers have in BiGG, VMH, KEGG or MetaCyc, so a group may be only a fragment of its pathway.

1. Murein polymerizing transglycosylase (MPTG)
   2 Undecaprenyl-diphospho-N-acetylmuramoyl-(N-acetylglucosamine)-L-ala-D-glu-meso-2,6-diaminopimeloyl-D-ala-D-ala [cytosol] -> 2 H+ [cytosol] + 2 Undecaprenyl diphosphate [cytosol] + Two linked disacharide pentapeptide murein units (uncrosslinked, middle of chain) [periplasm]
   Genes: WP_010292344.1

2. Murein L,D-carboxypeptidase (murein5p5p) (periplasm) (MLDCP2App), EC 3.4.17.13
   H2O + Two linked disacharide pentapeptide murein units (uncrosslinked, middle of chain) -> D-Alanyl-D-alanine + Two linked disacharide pentapeptide and tripeptide murein units (uncrosslinked, middle of chain)  (periplasm)

3. Murein D,D-carboxypeptidase (murein5p3p) (periplasm) (MDDCP5pp), EC 3.4.16.4
   H2O + Two linked disacharide pentapeptide and tripeptide murein units (uncrosslinked, middle of chain) -> D-Alanine + Two linked disacharide tetrapeptide and tripeptide murein units (uncrosslinked, middle of chain)  (periplasm)
   Genes: WP_010292233.1

4. Murein L,D-carboxypeptidase (murein4p3p) (periplasm) (MLDCP2Bpp), EC 3.4.17.13
   H2O + Two linked disacharide tetrapeptide and tripeptide murein units (uncrosslinked, middle of chain) -> D-Alanine + Two linked disacharide tripeptide murein units (uncrosslinked, middle of chain)  (periplasm)